Cardiolipin Biosynthesis CL(a-13:0/14:0/i-15:0/a-21:0) (SMP0230781)

Organism: Homo sapiens
Category: Metabolite Pathway / Metabolic

Summary:
Cardiolipin (CL) is an important component of the inner mitochondrial membrane where it constitutes about 20% of the total lipid composition. It is essential for the optimal function of numerous enzymes that are involved in mitochondrial energy metabolism (Wikipedia). Cardiolipin biosynthesis occurs mainly in the mitochondria, but there also exists an alternative synthesis route for CDP-diacylglycerol that takes place in the endoplasmic reticulum. This second route may supplement this pathway. All membrane-localized enzymes are coloured dark green in the image. First, dihydroxyacetone phosphate (or glycerone phosphate) from glycolysis is used by the cytosolic enzyme glycerol-3-phosphate dehydrogenase [NAD(+)] to synthesize sn-glycerol 3-phosphate. Second, the mitochondrial outer membrane enzyme glycerol-3-phosphate acyltransferase esterifies an acyl-group to the sn-1 position of sn-glycerol 3-phosphate to form 1-acyl-sn-glycerol 3-phosphate (lysophosphatidic acid or LPA). Third, the enzyme 1-acyl-sn-glycerol-3-phosphate acyltransferase converts LPA into phosphatidic acid (PA or 1,2-diacyl-sn-glycerol 3-phosphate) by esterifying an acyl-group to the sn-2 position of the glycerol backbone. PA is then transferred to the inner mitochondrial membrane to continue cardiolipin synthesis. Fourth, magnesium-dependent phosphatidate cytidylyltransferase catalyzes the conversion of PA into CDP-diacylglycerol. Fifth, CDP-diacylglycerol--glycerol-3-phosphate 3-phosphatidyltransferase synthesizes phosphatidylglycerophosphate (PGP). Sixth, phosphatidylglycerophosphatase and protein-tyrosine phosphatase dephosphorylates PGP to form phosphatidylglycerol (PG). Last, cardiolipin synthase catalyzes the synthesis of cardiolipin by transferring a phosphatidyl group from a second CDP-diacylglycerol to PG. It requires a divalent metal cation cofactor.

Proteins:
Glycerol-3-phosphate dehydrogenase [NAD(+)], cytoplasmic (GPD1, P21695); 1-Acyl-sn-glycerol-3-phosphate acyltransferase epsilon (AGPAT5, Q9NUQ2); Phosphatidate cytidylyltransferase 2 (CDS2, O95674); CDP-diacylglycerol--glycerol-3-phosphate 3-phosphatidyltransferase, mitochondrial (PGS1, Q32NB8); Phosphatidylglycerophosphatase and protein-tyrosine phosphatase 1 (PTPMT1, Q8WUK0); Cardiolipin synthase (CRLS1, Q9UJA2); Glycerol-3-phosphate acyltransferase

Genes in the diagram:
GPAM

Metabolites:
Anteisotridecanoyl-CoA; CDP-DG(i-15:0/a-21:0); Coenzyme A; Cytidine monophosphate; Cytidine triphosphate; Dihydroxyacetone phosphate; Glycerol 3-phosphate; Hydrogen Ion; LysoPA(a-13:0/0:0); NAD; NADH; PG(16:0/16:0); Phosphate; Pyrophosphate; Tetradecanoyl-CoA ; Water

Reactions among these elements:
1. Dihydroxyacetone phosphate + NADH => Glycerol 3-phosphate + NAD; catalysed by Glycerol-3-phosphate dehydrogenase [NAD(+)], cytoplasmic (GPD1)
2. Anteisotridecanoyl-CoA + Glycerol 3-phosphate => Coenzyme A + LysoPA(a-13:0/0:0); catalysed by Glycerol-3-phosphate acyltransferase (GPAM)

References:
PMID 16678169, PMID 21173190, PMID 22409430, PMID 18238778, PMID 24549054, PMID 7772607, PMID 14702039, PMID 17974005